KBase model GCF_000265365.1: Tryptophan metabolism
Organism: Alistipes finegoldii DSM 17242
4 reactions and 1 gene.
The model file names no subsystems; reactions are grouped by the subsystem or pathway that their identifiers have in BiGG, VMH, KEGG or MetaCyc, so a group may be only a fragment of its pathway.

1. L-Kynurenine hydrolase, EC 3.7.1.3
   L-Alanine + H+ + Anthranilate => H2O + L-Kynurenine  (cytosol)

2. N-Formyl-L-kynurenine amidohydrolase, EC 3.5.1.9
   Formate + H+ + L-Kynurenine => H2O + N-Formylkynurenine  (cytosol)

3. L-tryptophan:oxygen 2,3-oxidoreductase (decyclizing), EC 1.13.11.11, 1.13.11.52
   N-Formylkynurenine => O2 + L-Tryptophan  (cytosol)

4. L-tryptophan indole-lyase (deaminating; pyruvate-forming), EC 4.1.99.1
   H2O + L-Tryptophan => NH3 + Pyruvate + indol  (cytosol)
   Genes: ALFI_RS04395